Pathway: Dioxin degradation - Streptomyces sp. CFMR 7
KEGG pathway scz00621
Organism: Streptomyces sp. CFMR 7 (Prokaryotes > Bacteria > Actinomycetota > Streptomyces)
Projected from a reference pathway through KEGG orthologs, so not all of it need apply to this organism.
Class: Metabolism > Xenobiotics biodegradation and metabolism

Reactions
* 2-Hydroxy-2,4-pentadienoate => 4-Hydroxy-2-oxopentanoate. 2-Hydroxy-2,4-pentadienoate + H2O <=> 4-Hydroxy-2-oxopentanoate (R02601, EC 4.2.1.80). Catalysed by 2-keto-4-pentenoate hydratase: ABE83_02010.
* 4-Hydroxy-2-oxopentanoate => Pyruvate + Acetaldehyde. Acetaldehyde + Pyruvate <=> 4-Hydroxy-2-oxopentanoate (R00750, EC 4.1.3.39). Catalysed by 4-hydroxy 2-oxovalerate aldolase: ABE83_02020.
* Acetaldehyde => Acetyl-CoA. Acetaldehyde + CoA + NAD+ <=> Acetyl-CoA + NADH + H+ (R00228, EC 1.2.1.10). Catalysed by acetaldehyde dehydrogenase: ABE83_02015.
